Cardiolipin Biosynthesis CL(20:4(5Z,8Z,11Z,14Z)/20:3(11Z,14Z,17Z)/16:0/20:4(5Z,8Z,11Z,14Z)) (SMP0248791)

Organism: Homo sapiens
Category: Metabolite Pathway / Metabolic

Description
Cardiolipin (CL) is an important component of the inner mitochondrial membrane where it constitutes about 20% of the total lipid composition. It is essential for the optimal function of numerous enzymes that are involved in mitochondrial energy metabolism (Wikipedia). Cardiolipin biosynthesis occurs mainly in the mitochondria, but there also exists an alternative synthesis route for CDP-diacylglycerol that takes place in the endoplasmic reticulum. This second route may supplement this pathway. All membrane-localized enzymes are coloured dark green in the image. First, dihydroxyacetone phosphate (or glycerone phosphate) from glycolysis is used by the cytosolic enzyme glycerol-3-phosphate dehydrogenase [NAD(+)] to synthesize sn-glycerol 3-phosphate. Second, the mitochondrial outer membrane enzyme glycerol-3-phosphate acyltransferase esterifies an acyl-group to the sn-1 position of sn-glycerol 3-phosphate to form 1-acyl-sn-glycerol 3-phosphate (lysophosphatidic acid or LPA). Third, the enzyme 1-acyl-sn-glycerol-3-phosphate acyltransferase converts LPA into phosphatidic acid (PA or 1,2-diacyl-sn-glycerol 3-phosphate) by esterifying an acyl-group to the sn-2 position of the glycerol backbone. PA is then transferred to the inner mitochondrial membrane to continue cardiolipin synthesis. Fourth, magnesium-dependent phosphatidate cytidylyltransferase catalyzes the conversion of PA into CDP-diacylglycerol. Fifth, CDP-diacylglycerol--glycerol-3-phosphate 3-phosphatidyltransferase synthesizes phosphatidylglycerophosphate (PGP). Sixth, phosphatidylglycerophosphatase and protein-tyrosine phosphatase dephosphorylates PGP to form phosphatidylglycerol (PG). Last, cardiolipin synthase catalyzes the synthesis of cardiolipin by transferring a phosphatidyl group from a second CDP-diacylglycerol to PG. It requires a divalent metal cation cofactor.

Proteins
Glycerol-3-phosphate dehydrogenase [NAD(+)], cytoplasmic (GPD1, P21695); 1-Acyl-sn-glycerol-3-phosphate acyltransferase epsilon (AGPAT5, Q9NUQ2); Phosphatidate cytidylyltransferase 2 (CDS2, O95674); CDP-diacylglycerol--glycerol-3-phosphate 3-phosphatidyltransferase, mitochondrial (PGS1, Q32NB8); Phosphatidylglycerophosphatase and protein-tyrosine phosphatase 1 (PTPMT1, Q8WUK0); Cardiolipin synthase (CRLS1, Q9UJA2); Glycerol-3-phosphate acyltransferase

Genes in the diagram
GPAM

Metabolites
Arachidonyl-CoA; CDP-DG(16:0/20:4(5Z,8Z,11Z,14Z)); Coenzyme A; Cytidine monophosphate; Cytidine triphosphate; Dihydroxyacetone phosphate; Eicosatrienoyl-CoA; Glycerol 3-phosphate; Hydrogen Ion; LysoPA(20:4(5Z,8Z,11Z,14Z)/0:0); NAD; NADH; PG(16:0/16:0); Phosphate; Pyrophosphate; Water

Reactions among these elements
1. Dihydroxyacetone phosphate + NADH => Glycerol 3-phosphate + NAD; catalyst: Glycerol-3-phosphate dehydrogenase [NAD(+)], cytoplasmic (GPD1)
2. Arachidonyl-CoA + Glycerol 3-phosphate => Coenzyme A + LysoPA(20:4(5Z,8Z,11Z,14Z)/0:0); catalyst: Glycerol-3-phosphate acyltransferase (GPAM)

References
PMID 16678169, PMID 21173190, PMID 22409430, PMID 18238778, PMID 24549054, PMID 7772607, PMID 14702039, PMID 17974005